# Cardiolipin Biosynthesis CL(i-14:0/i-20:0/21:0/a-21:0) (SMP0479966)

Organism: Homo sapiens
Category: Metabolite Pathway / Metabolic

## Reactions among these elements
1. Dihydroxyacetone phosphate + NADH => Glycerol 3-phosphate + NAD; catalyst: Glycerol-3-phosphate dehydrogenase [NAD(+)], cytoplasmic (GPD1)
2. Isotetradecanoyl-CoA + Glycerol 3-phosphate => Coenzyme A + LysoPA(i-14:0/0:0); catalyst: Glycerol-3-phosphate acyltransferase (GPAM)

## Proteins
Glycerol-3-phosphate dehydrogenase [NAD(+)], cytoplasmic (GPD1, P21695); 1-Acyl-sn-glycerol-3-phosphate acyltransferase epsilon (AGPAT5, Q9NUQ2); Phosphatidate cytidylyltransferase 2 (CDS2, O95674); CDP-diacylglycerol--glycerol-3-phosphate 3-phosphatidyltransferase, mitochondrial (PGS1, Q32NB8); Phosphatidylglycerophosphatase and protein-tyrosine phosphatase 1 (PTPMT1, Q8WUK0); Cardiolipin synthase (CRLS1, Q9UJA2); Glycerol-3-phosphate acyltransferase

## Genes in the diagram
GPAM

## Metabolites
CDP-DG(i-14:0/i-20:0); Coenzyme A; Cytidine monophosphate; Cytidine triphosphate; Dihydroxyacetone phosphate; Glycerol 3-phosphate; Hydrogen Ion; Isoeicosanoyl-CoA; Isotetradecanoyl-CoA; LysoPA(i-14:0/0:0); NAD; NADH; PG(16:0/16:0); Phosphate; Pyrophosphate; Water

## Summary
Cardiolipin (CL) is an important component of the inner mitochondrial membrane where it constitutes about 20% of the total lipid composition. It is essential for the optimal function of numerous enzymes that are involved in mitochondrial energy metabolism (Wikipedia). Cardiolipin biosynthesis occurs mainly in the mitochondria, but there also exists an alternative synthesis route for CDP-diacylglycerol that takes place in the endoplasmic reticulum. This second route may supplement this pathway. All membrane-localized enzymes are coloured dark green in the image. First, dihydroxyacetone phosphate (or glycerone phosphate) from glycolysis is used by the cytosolic enzyme glycerol-3-phosphate dehydrogenase [NAD(+)] to synthesize sn-glycerol 3-phosphate. Second, the mitochondrial outer membrane enzyme glycerol-3-phosphate acyltransferase esterifies an acyl-group to the sn-1 position of sn-glycerol 3-phosphate to form 1-acyl-sn-glycerol 3-phosphate (lysophosphatidic acid or LPA). Third, the enzyme 1-acyl-sn-glycerol-3-phosphate acyltransferase converts LPA into phosphatidic acid (PA or 1,2-diacyl-sn-glycerol 3-phosphate) by esterifying an acyl-group to the sn-2 position of the glycerol backbone. PA is then transferred to the inner mitochondrial membrane to continue cardiolipin synthesis. Fourth, magnesium-dependent phosphatidate cytidylyltransferase catalyzes the conversion of PA into CDP-diacylglycerol. Fifth, CDP-diacylglycerol--glycerol-3-phosphate 3-phosphatidyltransferase synthesizes phosphatidylglycerophosphate (PGP). Sixth, phosphatidylglycerophosphatase and protein-tyrosine phosphatase dephosphorylates PGP to form phosphatidylglycerol (PG). Last, cardiolipin synthase catalyzes the synthesis of cardiolipin by transferring a phosphatidyl group from a second CDP-diacylglycerol to PG. It requires a divalent metal cation cofactor.

## References
PMID 16678169, PMID 21173190, PMID 22409430, PMID 16460752, PMID 24549054, PMID 7772607, PMID 14702039, PMID 17974005